Amino sugar and nucleotide sugar metabolism in Gardnerella vaginalis
Subsystem of 2702.505 (emmamglass/bacterialvaginosis_interactions), a genome-scale metabolic model of Gardnerella vaginalis. It holds 11 reactions and 10 genes.
The model file names no subsystems; reactions are grouped by the subsystem or pathway that their identifiers have in BiGG, VMH, KEGG or MetaCyc, so a group may be only a fragment of its pathway.
The model names genes by KEGG entries, such as gvh:HMPREF9231_0227. These are probably homologs, not this organism's own genes.

- UDP-MurNAc + NADP <=> UDP-N-acetylglucosamine enolpyruvate + NADPH + H+ in the cytosol. UDP-N-acetylmuramate:NADP+ oxidoreductase (EC 1.1.1.158, 1.3.1.98), encoded by gvh:HMPREF9231_0227.
- UDP-MurNAc + NAD <=> NADH + H+ + UDP-N-acetylglucosamine enolpyruvate in the cytosol. UDP-N-acetylmuramate:NADP+ oxidoreductase (EC 1.1.1.158, 1.3.1.98), encoded by gvh:HMPREF9231_0227.
- Chitobiose + H2O <=> 2 N-Acetyl-beta-D-glucosamine in the cytosol. chitobiose N-acetylglucosaminohydrolase (EC 3.2.1.52), encoded by acel:acsn021_26320 or gdj:Gdia_1396 or vig:BKP57_05100.
- N-Acetyl-D-glucosamine 6-phosphate <=> N-Acetylmannosamine 6-phosphate in the cytosol. N-Acetyl-D-glucosamine 6-phosphate 2-epimerase (EC 5.1.3.9), encoded by gvg:HMPREF0421_20175.
- H2O + N-Acetyl-D-glucosamine 6-phosphate <=> Acetate + D-Glucosamine phosphate in the cytosol. N-Acetyl-D-glucosamine-6-phosphate amidohydrolase (EC 3.5.1.25), encoded by gvh:HMPREF9231_0061.
- D-Glucosamine phosphate <=> D-Glucosamine1-phosphate in the cytosol. Phosphoglucosamine Mutase (EC 5.4.2.10), encoded by gvg:HMPREF0421_20430.
- Acetyl-CoA + D-Glucosamine1-phosphate => CoA + H+ + N-Acetyl-D-glucosamine1-phosphate in the cytosol. Glucosamine-1-Phosphate N-Acetyltransferase (EC 2.3.1.157), encoded by gvh:HMPREF9231_0599.
- N-Acetyl-D-glucosamine1-phosphate + UTP <=> PPi + UDP-N-acetylglucosamine in the cytosol. Udp-N-Acetylglucosamine Diphosphorylase (EC 2.7.7.23), encoded by gvh:HMPREF9231_0599.
- UDP-N-acetylglucosamine + Phosphoenolpyruvate => UDP-N-acetylglucosamine enolpyruvate + Phosphate in the cytosol. Phosphoenolpyruvate:Udp-N-Acetyl-D-Glucosamine 1-Carboxyvinyl-Transferase (EC 2.5.1.7), encoded by gvh:HMPREF9231_1225.
- UDP-N-acetylglucosamine <=> UDP-N-acetyl-D-mannosamine in the cytosol. UDP-N-acetyl-D-glucosamine 2-epimerase (EC 5.1.3.14), no gene assigned.
- H2O + D-Glucosamine phosphate <=> NH3 + 6-O-phosphonato-beta-D-fructofuranose in the cytosol. D-Glucosamine-6-Phosphate Aminohydrolase (Ketol Isomerizing) (EC 3.5.99.6), encoded by gvh:HMPREF9231_0060.

Genes: gvg:HMPREF0421_20430, gvh:HMPREF9231_0227, acel:acsn021_26320, gdj:Gdia_1396, vig:BKP57_05100, gvg:HMPREF0421_20175, gvh:HMPREF9231_1225, gvh:HMPREF9231_0061, gvh:HMPREF9231_0599, gvh:HMPREF9231_0060